Fatty acid desaturation (even-chain) in Homo sapiens
Subsystem of RPMI_8226 (SysBioChalmers/EnzymeConstrained_humanModels), a genome-scale metabolic model of Homo sapiens. It holds 12 reactions and 5 genes.

- H+ + myristoyl-CoA + NADPH + O2 → (9E)-tetradecenoyl-CoA + 2 H2O + NADP+ in the cytosol. Stearoyl Coenzyme A 9-Desaturase (EC 1.14.19.1), encoded by SCD or SCD5.
- H+ + myristoyl-CoA + NADPH + O2 → (7Z)-tetradecenoyl-CoA + 2 H2O + NADP+ in the cytosol. Stearoyl Coenzyme A 9-Desaturase (EC 1.14.19.1), encoded by SCD or SCD5.
- H+ + myristoyl-CoA + NADPH + O2 → 5-tetradecenoyl-CoA + 2 H2O + NADP+ in the cytosol. Stearoyl Coenzyme A 9-Desaturase (EC 1.14.19.1), encoded by SCD or SCD5.
- H+ + NADPH + O2 + palmitoyl-CoA → 2 H2O + NADP+ + palmitoleoyl-CoA in the cytosol. HMR_2286 (EC 1.14.19.1), encoded by SCD or SCD5.
- H+ + NADPH + O2 + palmitoyl-CoA → 7-hexadecenoyl-CoA + 2 H2O + NADP+ in the cytosol. Stearoyl Coenzyme A 9-Desaturase (EC 1.14.19.1), encoded by SCD or SCD5.
- H+ + NADPH + O2 + stearoyl-CoA → (13Z)-octadecenoyl-CoA + 2 H2O + NADP+ in the cytosol. Stearoyl Coenzyme A 9-Desaturase (EC 1.14.19.1), encoded by SCD or SCD5.
- H+ + NADPH + O2 + stearoyl-CoA → cis-vaccenoyl-CoA + 2 H2O + NADP+ in the cytosol. Stearoyl Coenzyme A 9-Desaturase (EC 1.14.19.1), encoded by SCD or SCD5.
- H+ + NADPH + O2 + stearoyl-CoA → 2 H2O + NADP+ + oleoyl-CoA in the cytosol. HMR_2294 (EC 1.14.19.1), encoded by SCD or SCD5.
- H+ + NADPH + O2 + oleoyl-CoA → (6Z,9Z)-octadecadienoyl-CoA + 2 H2O + NADP+ in the cytosol. HMR 2359 (EC 1.14.19.-), encoded by FADS2 or FADS1 or FADS3.
- H+ + NADPH + O2 + stearoyl-CoA → (9E)-octadecenoyl-CoA + 2 H2O + NADP+ in the cytosol. Stearoyl Coenzyme A 9-Desaturase (EC 1.14.19.1), encoded by SCD or SCD5.
- H+ + NADPH + O2 + stearoyl-CoA → (7Z)-octadecenoyl-CoA + 2 H2O + NADP+ in the cytosol. Stearoyl Coenzyme A 9-Desaturase (EC 1.14.19.1), encoded by SCD or SCD5.
- (8Z,11Z)-eicosadienoyl-CoA + H+ + NADPH + O2 → (5Z,8Z,11Z)-eicosatrienoyl-CoA + 2 H2O + NADP+ in the cytosol. HMR 2365 (EC 1.14.19.-), encoded by FADS2 or FADS1 or FADS3.